One subsystem of GEM_ADVE_OB3b_pMMO_UT (junwony/OB3b_GEM), a genome-scale metabolic model of an organism or community that the file does not name: 9 reactions and 14 genes.
The model file names no subsystems; reactions are grouped by the subsystem or pathway that their identifiers have in BiGG, VMH, KEGG or MetaCyc, so a group may be only a fragment of its pathway.

1. (S)-lactaldehyde:NAD+ oxidoreductase, EC 1.2.1.-, 1.2.1.22, 1.2.1.21
   H2O + NAD + L-Lactaldehyde <=> NADH + 2 H+ + L-Lactate  (cytosol)
   Genes: ADVE02_v2_11355

2. Acetyl phosphate phosphohydrolase, EC 3.6.1.7
   H2O + Acetylphosphate => Phosphate + Acetate + H+  (cytosol)
   Genes: ADVE02_v2_20173 and ADVE02_v2_14203

3. (S)-Malate:NADP+ oxidoreductase(oxaloacetate-decarboxylating), EC 1.1.1.40
   NADP + L-Malate => NADPH + CO2 + Pyruvate  (cytosol)
   Genes: ADVE02_v2_12841

4. ATP:pyruvate,water phosphotransferase, EC 2.7.9.2
   H2O + ATP + Pyruvate => Phosphate + AMP + Phosphoenolpyruvate + 3 H+  (cytosol)
   Genes: ADVE02_v2_10152

5. phosphate:oxaloacetate carboxy-lyase (adding phosphate;phosphoenolpyruvate-forming), EC 4.1.1.31
   H2O + CO2 + Phosphoenolpyruvate => Phosphate + Oxaloacetate + H+  (cytosol)
   Genes: ADVE02_v2_12561 and ADVE02_v2_14100

6. ATP:pyruvate,phosphate phosphotransferase, EC 2.7.9.1
   ATP + Phosphate + Pyruvate => PPi + AMP + Phosphoenolpyruvate + 2 H+  (cytosol)
   Genes: ADVE02_v2_14222

7. Dihydrolipoamide:NAD+ oxidoreductase, EC 1.8.1.4
   NAD + Dihydrolipoamide <=> NADH + H+ + Lipoamide  (cytosol)
   Genes: ADVE02_v2_12588 or ADVE02_v2_13714

8. (R)-S-Lactoylglutathione hydrolase, EC 3.1.2.6
   H2O + (R)-S-Lactoylglutathione => GSH + H+ + D-Lactate  (cytosol)
   Genes: ADVE02_v2_10711

9. (R)-S-Lactoylglutathione methylglyoxal-lyase (isomerizing), EC 4.4.1.5
   (R)-S-Lactoylglutathione <=> GSH + 2-Oxopropanal  (cytosol)
   Genes: ADVE02_v2_10365 and ADVE02_v2_12724 and ADVE02_v2_12383

Subsystem: Pyruvate metabolism